One subsystem of KBase model GCF_000009985.1, a genome-scale metabolic model of Paramagnetospirillum magneticum AMB-1: 13 reactions and 24 genes.
The model file names no subsystems; reactions are grouped by the subsystem or pathway that their identifiers have in BiGG, VMH, KEGG or MetaCyc, so a group may be only a fragment of its pathway.

1. L-Aspartic acid:oxygen oxidoreductase (deaminating), EC 1.4.3.16, 1.4.3.2
   H2O + O2 + L-Aspartate => NH3 + H2O2 + Oxaloacetate  (cytosol)
   Genes: AMB_RS19650

2. L-Aspartate:2-oxoglutarate aminotransferase, EC 2.6.1.1
   2-Oxoglutarate + L-Aspartate <=> L-Glutamate + Oxaloacetate  (cytosol)
   Genes: AMB_RS02875 and AMB_RS04060 and AMB_RS18860 and AMB_RS08610

3. L-glutamine:D-fructose-6-phosphate isomerase (deaminating), EC 2.6.1.16
   L-Glutamine + D-fructose-6-phosphate <=> L-Glutamate + D-Glucosamine phosphate  (cytosol)
   Genes: AMB_RS06500

4. (S)-1-pyrroline-5-carboxylate:NAD+ oxidoreductase, EC 1.5.1.12
   2 H2O + NAD + 1-Pyrroline-5-carboxylate <=> NADH + L-Glutamate + H+  (cytosol)
   Genes: AMB_RS12610

5. L-Glutamate:NAD+ oxidoreductase (deaminating), EC 1.4.1.2, 1.4.1.3, 1.4.1.4
   H2O + NAD + L-Glutamate <=> NADH + NH3 + 2-Oxoglutarate + H+  (cytosol)
   Genes: AMB_RS00165

6. L-Glutamate:NADP+ oxidoreductase (transaminating), EC 1.4.1.13
   NADP + 2 L-Glutamate <=> NADPH + 2-Oxoglutarate + L-Glutamine + H+  (cytosol)
   Genes: AMB_RS02685 and AMB_RS02690 and AMB_RS11780 and AMB_RS20280

7. L-aspartate:L-glutamine amido-ligase (AMP-forming), EC 6.3.5.4
   H2O + ATP + L-Aspartate + L-Glutamine => PPi + AMP + L-Glutamate + 2 H+ + L-Asparagine  (cytosol)
   Genes: AMB_RS00530 and AMB_RS06425 and AMB_RS00215 and AMB_RS20340 and AMB_RS07380 and AMB_RS00600

8. L-Glutamate:ammonia ligase (ADP-forming), EC 6.3.1.2
   ATP + NH3 + L-Glutamate => ADP + Phosphate + L-Glutamine + H+  (cytosol)
   Genes: AMB_RS03575

9. L-Glutamine amidohydrolase, EC 3.5.1.2, 3.5.1.38, 6.3.5.4
   H2O + L-Glutamine => NH3 + L-Glutamate  (cytosol)
   Genes: AMB_RS06260

10. L-Alanine:glyoxylate aminotransferase, EC 2.6.1.44
   L-Alanine + Glyoxalate <=> Pyruvate + Glycine  (cytosol)
   Genes: AMB_RS22510

11. L-Alanine:NAD+ oxidoreductase (deaminating), EC 1.4.1.1
   H2O + NAD + L-Alanine <=> NADH + NH3 + Pyruvate + H+  (cytosol)
   Genes: AMB_RS22705

12. L-Citrulline:L-aspartate ligase (AMP-forming), EC 6.3.4.5
   ATP + L-Aspartate + Citrulline <=> PPi + AMP + 2 H+ + L-Argininosuccinate  (cytosol)
   Genes: AMB_RS05720

13. 2-(Nomega-L-arginino)succinate arginine-lyase (fumarate-forming), EC 4.3.2.1
   L-Argininosuccinate <=> L-Arginine + Fumarate  (cytosol)
   Genes: AMB_RS22715

Subsystem: Alanine, aspartate and glutamate metabolism